Glycine, serine and threonine metabolism in Nostoc punctiforme PCC 73102
Subsystem of KBase model GCF_000020025.1, a genome-scale metabolic model of Nostoc punctiforme PCC 73102. It holds 19 reactions and 27 genes.
The model file names no subsystems; reactions are grouped by the subsystem or pathway that their identifiers have in BiGG, VMH, KEGG or MetaCyc, so a group may be only a fragment of its pathway.

- ATP + L-Aspartate ⇌ ADP + 4-Phospho-L-aspartate in the cytosol. ATP:L-aspartate 4-phosphotransferase (EC 2.7.2.4), encoded by NPUN_RS23210. KEGG R00480.
- NADPH + H+ + 4-Phospho-L-aspartate → NADP + Phosphate + L-Aspartate4-semialdehyde in the cytosol. L-Aspartate-4-semialdehyde:NADP+ oxidoreductase (phosphorylating) (EC 1.2.1.11), encoded by NPUN_RS04305. KEGG R02291.
- NAD + L-Homoserine ⇌ NADH + H+ + L-Aspartate4-semialdehyde in the cytosol. L-Homoserine:NAD+ oxidoreductase (EC 1.1.1.3), encoded by NPUN_RS00465 and NPUN_RS13890 and NPUN_RS05455. KEGG R01773.
- NADP + L-Homoserine ⇌ NADPH + H+ + L-Aspartate4-semialdehyde in the cytosol. L-Homoserine:NADP+ oxidoreductase (EC 1.1.1.3), encoded by NPUN_RS00465 and NPUN_RS13890 and NPUN_RS05455. KEGG R01775.
- ATP + Glycerate ⇌ ADP + H+ + 3-Phosphoglycerate in the cytosol. ATP:(R)-glycerate 3-phosphotransferase (EC 2.7.1.31), encoded by NPUN_RS21250. KEGG R01514.
- NAD + 3-Phosphoglycerate ⇌ NADH + H+ + 3-Phosphonooxypyruvate in the cytosol. 3-Phospho-D-glycerate:NAD+ 2-oxidoreductase (EC 1.1.1.95), encoded by NPUN_RS29800 and NPUN_RS26385 and NPUN_RS29795. KEGG R01513.
- H2O + O2 + Aminoacetone → NH3 + H2O2 + 2-Oxopropanal in the cytosol. Aminoacetone:oxygen oxidoreductase(deaminating)(flavin-containing) (EC 1.4.3.21, 1.4.3.4), encoded by NPUN_RS24945. KEGG R02529.
- ATP + L-Homoserine ⇌ ADP + H+ + O-Phospho-L-homoserine in the cytosol. ATP:L-homoserine O-phosphotransferase (EC 2.7.1.39), encoded by NPUN_RS11540. KEGG R01771.
- H2O + O-Phospho-L-homoserine → Phosphate + L-Threonine in the cytosol. O-phospho-L-homoserine phosphate-lyase (adding water;L-threonine-forming) (EC 4.2.3.1, 4.2.99.2), encoded by NPUN_RS03905 and NPUN_RS03760. KEGG R01466.
- L-Threonine → NH3 + 2-Oxobutyrate in the cytosol. L-threonine ammonia-lyase (2-oxobutanoate-forming) (EC 4.3.1.19), encoded by NPUN_RS03995. KEGG R00996.
- L-Threonine ⇌ Glycine + Acetaldehyde in the cytosol. L-threonine acetaldehyde-lyase (glycine-forming) (EC 4.1.2.5), encoded by NPUN_RS07275. KEGG R00751.
- H2O + Glycine + 5-10-Methylenetetrahydrofolate ⇌ L-Serine + Tetrahydrofolate in the cytosol. 5,10-Methylenetetrahydrofolate:glycine hydroxymethyltransferase (EC 2.1.2.1), encoded by NPUN_RS26085. KEGG R00945.
- Pyruvate + L-Serine ⇌ L-Alanine + Hydroxypyruvate in the cytosol. L-Serine:pyruvate aminotransferase (EC 2.6.1.51), encoded by NPUN_RS22450. KEGG R00585.
- L-Serine + Indoleglycerol phosphate → H2O + L-Tryptophan + Glyceraldehyde3-phosphate in the cytosol. L-serine hydro-lyase [adding 1-C-(indol-3-yl)glycerol 3-phosphate; L-tryptophan and glyceraldehyde-3-phosphate-forming] (EC 4.2.1.20), encoded by NPUN_RS33705 and NPUN_RS06430 and NPUN_RS21065 and NPUN_RS06420. KEGG R02722.
- Tetrahydrofolate + S-Aminomethyldihydrolipoylprotein → NH3 + 5-10-Methylenetetrahydrofolate + Dihydrolipolprotein in the cytosol. S-aminomethyldihydrolipoylprotein:(6S)-tetrahydrofolate aminomethyltransferase (ammonia-forming) (EC 2.1.2.10), encoded by NPUN_RS18965 and NPUN_RS18960. KEGG R04125.
- NAD + Dihydrolipolprotein ⇌ NADH + H+ + Lipoylprotein in the cytosol. dihydrolipoylprotein:NAD+ oxidoreductase (EC 1.8.1.4), encoded by NPUN_RS21095 or (NPUN_RS18960 and NPUN_RS18955) or NPUN_RS18960. KEGG R03815.
- Glycine + H+ + Lipoylprotein → CO2 + S-Aminomethyldihydrolipoylprotein in the cytosol. glycine:lipoylprotein oxidoreductase (decarboxylating and acceptor-aminomethylating) (EC 1.4.4.2), encoded by NPUN_RS18955. KEGG R03425.
- H2O + O2 + Glycine → NH3 + H2O2 + Glyoxalate in the cytosol. glycine:oxygen oxidoreductase (deaminating) (EC 1.4.3.19, 1.4.3.2, 1.4.3.3), encoded by NPUN_RS20500. KEGG R00366.
- H2O + phosphoserine → Phosphate + L-Serine in the cytosol. O-phospho-L-serine phosphohydrolase (EC 3.1.3.3), encoded by NPUN_RS11380. KEGG R00582.